Energy metabolism in Listeria monocytogenes
Subsystem of Listeria_monocytogenes_4a_L99 (opencobra/cobratoolbox), a genome-scale metabolic model of Listeria monocytogenes. It holds 9 reactions and 24 genes.

reaction | equation | compartment | EC | gene rule | PMID
ATP synthase (four protons for one ATP) | phosphate [cytosol] + ADP [cytosol] + 4 H+ [extracellular space] → H2O [cytosol] + 3 H+ [cytosol] + ATP [cytosol] | several | - | (565047.3.peg.2567 or 565047.3.peg.121) and 565047.3.peg.2565 and 565047.3.peg.2566 and (565047.3.peg.125 or 565047.3.peg.2562) and (565047.3.peg.124 or 565047.3.peg.2563) and (565047.3.peg.2564 or 565047.3.peg.123) and 565047.3.peg.2568 and 565047.3.peg.2561 | -
cytochrome oxidase bd (ubiquinol-8: 2 protons) | 2 H+ [cytosol] + 0.5 O2 [cytosol] + Ubiquinol-8 [cytosol] → H2O [cytosol] + 2 H+ [extracellular space] + Ubiquinone-8 [cytosol] | several | - | (565047.3.peg.2817 and 565047.3.peg.2816) or ((565047.3.peg.2814 or 565047.3.peg.1126) and (565047.3.peg.2815 or 565047.3.peg.1125)) | -
menauinol oxidase (7:2 protons) | 4 H+ [cytosol] + 0.5 O2 [cytosol] + Menaquinol 7 [cytosol] → H2O [cytosol] + 4 H+ [extracellular space] + Menaquinone 7 [cytosol] | several | - | 565047.3.peg.17 and 565047.3.peg.14 and 565047.3.peg.16 and 565047.3.peg.15 | -
Ferricytochrome-c:Fe2+ oxidoreductase | Fe2+ + Ferricytochrome c → Fe3+ + Ferrocytochrome C | cytosol | - | - | -
hydrogenase (ubiquinone-8: 2 protons) | 2 H+ [cytosol] + Ubiquinone-8 [cytosol] + Hydrogen [cytosol] → 2 H+ [extracellular space] + Ubiquinol-8 [cytosol] | several | - | 565047.3.peg.2817 | -
NADH dehydrogenase (ubiquinone-8 ) | H+ + NADH + Ubiquinone-8 → NAD+ + Ubiquinol-8 | cytosol | - | 565047.3.peg.2425 or 565047.3.peg.138 | -
NADH dehydrogenase (demethylmenaquinone-8 & 0 protons) | H+ + NADH + 2-Demethylmenaquinone 8 → NAD+ + 2-Demethylmenaquinol 8 | cytosol | - | 565047.3.peg.2425 or 565047.3.peg.138 | -
cytochrome oxidase bd (menaquinol-8: 2 protons) | 2 H+ [cytosol] + 0.5 O2 [cytosol] + Menaquinol 8 [cytosol] → H2O [cytosol] + 2 H+ [extracellular space] + Menaquinone 8 [cytosol] | several | - | 565047.3.peg.2817 or 565047.3.peg.2816 | -
NADH dehydrogenase (menaquinone-8 & 0 protons) | H+ + NADH + Menaquinone 8 → NAD+ + Menaquinol 8 | cytosol | - | 565047.3.peg.2425 or 565047.3.peg.138 | -

Genes: 565047.3.peg.2567, 565047.3.peg.121, 565047.3.peg.2565, 565047.3.peg.2566, 565047.3.peg.125, 565047.3.peg.2562, 565047.3.peg.124, 565047.3.peg.2563, 565047.3.peg.2564, 565047.3.peg.123, 565047.3.peg.2568, 565047.3.peg.2561, 565047.3.peg.2817, 565047.3.peg.2816, 565047.3.peg.2814, 565047.3.peg.1126, 565047.3.peg.2815, 565047.3.peg.1125, 565047.3.peg.17, 565047.3.peg.14, 565047.3.peg.16, 565047.3.peg.15, 565047.3.peg.2425, 565047.3.peg.138